One subsystem of AraGEM3 (AsaLap/PlantGEMs), a genome-scale metabolic model of Arabidopsis thaliana: 6 reactions and 3 genes.

1. 2-dehydro-3-deoxyphosphooctonate aldolase, putative / phospho-2-dehydro-3-deoxyoctonate aldolase, putative / 3-deoxy-D-manno-octulosonic acid 8-phosphate synthetase, putative, EC 2.5.1.55
   Phosphoenolpyruvate_c + D-Arabinose 5-phosphate + H2O_c => 3-Deoxy-D-manno-octulosonate 8-phosphate + Orthophosphate_c  (cytosol)
   Genes: ATKDSA2

2. 3-deoxy-manno-octulosonate-8-phosphatase, EC 3.1.3.45
   3-Deoxy-D-manno-octulosonate 8-phosphate + H2O_c => 3-Deoxy-D-manno-octulosonate + Orthophosphate_c  (cytosol)

3. cytidylyltransferase family, EC 2.7.7.38
   CTP_c + 3-Deoxy-D-manno-octulosonate => Pyrophosphate_c + CMP-3-deoxy-D-manno-octulosonate  (cytosol)
   Genes: CKS

4. 3-deoxy-D-manno-octulosonic acid transferase - related, EC 2.-.-.-
   2,3,2'3'-Tetrakis(3-hydroxytetradecanoyl)-D-glucosaminyl-1,6-beta-D-glucosamine 1,4'-bisphosphate + CMP-3-deoxy-D-manno-octulosonate => 3-Deoxy-D-manno-octulosonyl-lipid IV(A) + CMP  (cytosol)
   Genes: KDTA

5. 3-deoxy-D-manno-octulosonic acid transferase - related, EC 2.-.-.-
   3-Deoxy-D-manno-octulosonyl-lipid IV(A) + CMP-3-deoxy-D-manno-octulosonate => Di[3-deoxy-D-manno-octulosonyl]-lipid IV(A) + CMP  (cytosol)
   Genes: KDTA

6. bacterial transferase hexapeptide repeat-containing protein, EC 2.3.1.129
   (3R)-3-Hydroxytetradecanoyl-[acyl-carrier protein] + UDP-N-acetyl-D-glucosamine => Acyl-carrier protein + UDP-3-O-(3-hydroxytetradecanoyl)-N-acetylglucosamine  (cytosol)

Subsystem: Lipopolysaccharide biosynthesis